28035.8 (emmamglass/ProbioticsAndWomensHealth): Galactose metabolism
Organism: Staphylococcus lugdunensis
12 reactions and 18 genes.
The model file names no subsystems; reactions are grouped by the subsystem or pathway that their identifiers have in BiGG, VMH, KEGG or MetaCyc, so a group may be only a fragment of its pathway.
Identifiers like puv:PUV_23990 are KEGG genes, often of other species, which seem to stand in for this genome's matching genes.

1. 4-epimerase (rxn38829_c), EC 5.1.3.2
   UDP-glucose <=> UDP-galactose  (cytosol)
   Genes: puv:PUV_23990 or slg:SLGD_00434 or nos:Nos7107_1715 or slg:SLGD_00336

2. Protein-N(pai)-phosphohistidine:sugar N(pai)-phosphotransferase (rxn15459_c), EC 2.7.1.69
   beta-Lactose + Protein N-pros-phosphohistidine <=> Lactose-6-phosphate + Protein histidine  (cytosol)
   Genes: slg:SLGD_00830 or slg:SLGD_00829

3. Lactose 6-phosphate 6-phosphogalactohydrolase (rxn02332_c), EC 3.2.1.85
   H2O + Lactose-6-phosphate <=> beta-D-Glucose + 6-Phospho-D-galactose  (cytosol)
   Genes: slg:SLGD_00831

4. D-Galactose 6-phosphate ketol-isomerase (rxn02318_c), EC 5.3.1.26
   6-Phospho-D-galactose <=> D-Tagatose 6-phosphate  (cytosol)
   Genes: slg:SLGD_00825 or slg:SLGD_00826

5. CTP:D-Tagatose 6-phosphate 1-phosphotransferase (rxn32803_c), EC 2.7.1.11
   D-Tagatose 6-phosphate + CTP <=> CDP + D-Tagatose 1,6-biphosphate + H+  (cytosol)
   Genes: slg:SLGD_01231

6. ITP:D-Tagatose 6-phosphate 1-phosphotransferase (rxn32571_c), EC 2.7.1.11
   ITP + D-Tagatose 6-phosphate <=> IDP + H+ + D-Tagatose 1,6-biphosphate  (cytosol)
   Genes: slg:SLGD_01231

7. UTP:D-Tagatose 6-phosphate 1-phosphotransferase (rxn32492_c), EC 2.7.1.11
   UTP + D-Tagatose 6-phosphate <=> UDP + H+ + D-Tagatose 1,6-biphosphate  (cytosol)
   Genes: slg:SLGD_01231

8. ATP:D-tagatose-6-phosphate 1-phosphotransferase (rxn33087_c), EC 2.7.1.11, 2.7.1.144, 2.7.1.56
   ATP + D-Tagatose 6-phosphate <=> ADP + H+ + D-Tagatose 1,6-biphosphate  (cytosol)
   Genes: slg:SLGD_01231 or slg:SLGD_00827

9. D-Tagatose 1,6-Bisphosphate D-Glyceraldehyde-3-Phosphate-Lyase (Glycerone-Phosphate-Forming) (rxn00787_c), EC 4.1.2.40
   D-Tagatose 1,6-biphosphate <=> Glycerone-phosphate + Glyceraldehyde3-phosphate  (cytosol)
   Genes: slg:SLGD_00051 or slg:SLGD_00828

10. Stachyose Fructohydrolase (rxn33560_c), EC 3.2.1.26
   Stachyose + H2O <=> Manninotriose + D-Fructose  (cytosol)
   Genes: slg:SLGD_02518 or slg:SLGD_00981

11. Sucrose Alpha-Glucohydrolase (rxn33488_c), EC 3.2.1.10, 3.2.1.20, 3.2.1.26
   H2O + Sucrose <=> D-Fructose + ALPHA-D-GLUCOSE  (cytosol)
   Genes: slg:SLGD_02518 or slg:SLGD_00981 or dco:SAMEA4475696_1400 or slg:SLGD_01406 or laci:CW733_16145

12. Raffinose Fructohydrolase (rxn31954_c), EC 3.2.1.26
   Melitose + H2O <=> Melibiose + D-Fructose  (cytosol)
   Genes: slg:SLGD_02518 or slg:SLGD_00981

Genes: slg:SLGD_01231, slg:SLGD_00827, puv:PUV_23990, slg:SLGD_00434, nos:Nos7107_1715, slg:SLGD_00336, slg:SLGD_00830, slg:SLGD_00829, slg:SLGD_02518, slg:SLGD_00981, dco:SAMEA4475696_1400, slg:SLGD_01406, laci:CW733_16145, slg:SLGD_00825, slg:SLGD_00826, slg:SLGD_00051, slg:SLGD_00828, slg:SLGD_00831